Sphingolipid Metabolism in Komagataella phaffii GS115
Subsystem of P. pastoris model iMT1026 v3 (27410/group-assignment-2021-group-8-malonic-acid-in-k-phaffii), a genome-scale metabolic model of Komagataella phaffii GS115. It holds 69 reactions and 16 genes.

1. Ceramidase (cer1_16) (CERASE116), EC 3.5.1.23
   H2O + Ceramide-1 (Sphinganine:n-C16:0) => Hexadecanoate + Sphinganine  (cytosol)
   Genes: PAS_chr2-2_0252 or PAS_c034_0025

2. Ceramide-1 synthase (24C) (CERS124), EC 2.3.1.24
   Sphinganine + Tetracosanoyl-CoA => H+ + CoA + Ceramide-1 (Sphinganine:n-C24:0)  (cytosol)
   Genes: PAS_chr1-1_0358 or PAS_chr2-2_0193

3. Ceramidase (cer1_24) (CERASE124), EC 3.5.1.23
   H2O + Ceramide-1 (Sphinganine:n-C24:0) => Sphinganine + tetracosanoate  (cytosol)
   Genes: PAS_chr2-2_0252 or PAS_c034_0025

4. Ceramide-1 synthase (26C) (CERS126), EC 2.3.1.24
   Sphinganine + Hexacosanoyl-CoA => H+ + CoA + Ceramide-1 (Sphinganine:n-C26:0)  (cytosol)
   Genes: PAS_chr1-1_0358 or PAS_chr2-2_0193

5. Ceramidase (cer1_26) (CERASE126), EC 3.5.1.23
   H2O + Ceramide-1 (Sphinganine:n-C26:0) => Sphinganine + hexacosanoate  (cytosol)
   Genes: PAS_chr2-2_0252 or PAS_c034_0025

6. Phytosphingosine synthesis (PSPHS), EC 1.14.13.169
   H+ + Oxygen + NADPH + Sphinganine => H2O + NADP + Phytosphingosine  (cytosol)
   Genes: PAS_chr3_0425

7. Ceramide-2 synthase (24C) (CERS224), EC 2.3.1.24
   Tetracosanoyl-CoA + Phytosphingosine => H+ + CoA + Phytoceramide(C18:C24)  (cytosol)
   Genes: PAS_chr1-1_0358 or PAS_chr2-2_0193

8. Ceramide-3 synthase (24C) (CERS324)
   H+ + Oxygen + NADPH + Phytoceramide(C18:C24) => H2O + NADP + Ceramide-3 (Phytosphingosine:n-C24:0OH)  (cytosol)
   Genes: PAS_chr3_0535

9. Inositol phosphorylceramide synthase (ceramide-3, 24C), yeast-specific (IPCS324_PP)
   phosphatidyl-1D-myo-inositol, yeast-specific + Ceramide-3 (Phytosphingosine:n-C24:0OH) => 1,2-Diacylglycerol, yeast-specific + Inositol phosphorylceramide, ceramide-3 (24C), yeast-specific  (cytosol)
   Genes: PAS_chr2-2_0330

10. inositol phosphorylceramide, ceramide-3 (24C) phospholipase C (IPC324PLC_PP)
   H2O + Inositol phosphorylceramide, ceramide-3 (24C), yeast-specific => H+ + 1D-myo-Inositol 1-phosphate + Ceramide-3 (Phytosphingosine:n-C24:0OH)  (cytosol)
   Genes: PAS_chr4_0866

11. Inositol phosphorylceramide synthase (ceramide-2, 24C), yeast-specific (IPCS224_PP)
   phosphatidyl-1D-myo-inositol, yeast-specific + Phytoceramide(C18:C24) => 1,2-Diacylglycerol, yeast-specific + Inositol phosphorylceramide, ceramide-2 (24C), yeast-specific  (cytosol)
   Genes: PAS_chr2-2_0330

12. inositol phosphorylceramide, ceramide-2 (24C) phospholipase C (IPC224PLC_PP)
   H2O + Inositol phosphorylceramide, ceramide-2 (24C), yeast-specific => H+ + 1D-myo-Inositol 1-phosphate + Phytoceramide(C18:C24)  (cytosol)
   Genes: PAS_chr4_0866

13. Ceramidase (cer2_24) (CERASE224), EC 3.5.1.23
   H2O + Phytoceramide(C18:C24) => tetracosanoate + Phytosphingosine  (cytosol)
   Genes: PAS_chr2-2_0252 or PAS_c034_0025

14. Ceramide-2 synthase (26C) (CERS226), EC 2.3.1.24
   Hexacosanoyl-CoA + Phytosphingosine => H+ + CoA + Phytoceramide(C18:C26)  (cytosol)
   Genes: PAS_chr1-1_0358 or PAS_chr2-2_0193

15. Ceramide-3 synthase (26C) (CERS326)
   H+ + Oxygen + NADPH + Phytoceramide(C18:C26) => H2O + NADP + Ceramide-3 (Phytosphingosine:n-C26:0OH)  (cytosol)
   Genes: PAS_chr3_0535

16. Inositol phosphorylceramide synthase (ceramide-3, 26C), yeast-specific (IPCS326_PP)
   phosphatidyl-1D-myo-inositol, yeast-specific + Ceramide-3 (Phytosphingosine:n-C26:0OH) => 1,2-Diacylglycerol, yeast-specific + Inositol phosphorylceramide, ceramide-3 (26C), yeast-specific  (cytosol)
   Genes: PAS_chr2-2_0330

17. inositol phosphorylceramide, ceramide-3 (26C) phospholipase C (IPC326PLC_PP)
   H2O + Inositol phosphorylceramide, ceramide-3 (26C), yeast-specific => H+ + 1D-myo-Inositol 1-phosphate + Ceramide-3 (Phytosphingosine:n-C26:0OH)  (cytosol)
   Genes: PAS_chr4_0866

18. Inositol phosphoryceramide synthase (ceramide-2, 26C), yeast-specific (IPCS226_PP)
   phosphatidyl-1D-myo-inositol, yeast-specific + Phytoceramide(C18:C26) => 1,2-Diacylglycerol, yeast-specific + Inositol phosphorylceramide, ceramide-2 (26C), yeast-specific  (cytosol)
   Genes: PAS_chr2-2_0330

19. inositol phosphorylceramide, ceramide-2 (26C) phospholipase C (IPC226PLC_PP)
   H2O + Inositol phosphorylceramide, ceramide-2 (26C), yeast-specific => H+ + 1D-myo-Inositol 1-phosphate + Phytoceramide(C18:C26)  (cytosol)
   Genes: PAS_chr4_0866

20. Ceramidase (cer2_26) (CERASE226), EC 3.5.1.23
   H2O + Phytoceramide(C18:C26) => hexacosanoate + Phytosphingosine  (cytosol)
   Genes: PAS_chr2-2_0252 or PAS_c034_0025

21. sphingolipid long chain base kinase (phytosphingosine) (SLCBK2), EC 2.7.1.91
   ATP + Phytosphingosine => H+ + ADP + Phytosphingosine 1-phosphate  (cytosol)
   Genes: PAS_chr3_0399

22. phytosphingosine phosphate lyase (PSPHPL), EC 4.1.2.27
   Phytosphingosine 1-phosphate => Ethanolamine phosphate + 2-Hydroxy-hexadecanal  (cytosol)
   Genes: PAS_chr4_0598

23. sphingolipid long chain base kinase (sphinganine) (SLCBK1), EC 2.7.1.91
   ATP + Sphinganine => H+ + ADP + Sphinganine 1-phosphate  (cytosol)
   Genes: PAS_chr3_0399

24. sphinganine phosphate lyase (SPHPL), EC 4.1.2.27
   Sphinganine 1-phosphate => Ethanolamine phosphate + Hexadecanal  (cytosol)
   Genes: PAS_chr4_0598

25. hexadecanal:NADP+ delta2-oxidoreductase (HXDCEALR), EC 1.3.1.27
   H+ + NADPH + Hexadecenal <=> NADP + Hexadecanal  (cytosol)
   Genes: PAS_chr2-1_0072

26. Ceramide-1 hydroxylase (26C) (CERH126), EC 1.14.13.169
   H+ + Oxygen + NADPH + Ceramide-1 (Sphinganine:n-C26:0) => H2O + NADP + Phytoceramide(C18:C26)  (cytosol)
   Genes: PAS_chr3_0425

27. Ceramide-2' synthase (26C) (CERS2d26)
   H+ + Oxygen + NADPH + Ceramide-1 (Sphinganine:n-C26:0) => H2O + NADP + Ceramide-2' (Sphinganine:n-C26:0OH)  (cytosol)
   Genes: PAS_chr3_0535

28. Inositol phosphorylceramide synthase (ceramide-1, 26C), yeast-specific (IPCS126_PP)
   Ceramide-1 (Sphinganine:n-C26:0) + phosphatidyl-1D-myo-inositol, yeast-specific => 1,2-Diacylglycerol, yeast-specific + Inositol phosphorylceramide, ceramide-1 (26C), yeast-specific  (cytosol)
   Genes: PAS_chr2-2_0330

29. inositol phosphorylceramide, ceramide-1 (26C) phospholipase C (IPC126PLC_PP)
   H2O + Inositol phosphorylceramide, ceramide-1 (26C), yeast-specific => H+ + 1D-myo-Inositol 1-phosphate + Ceramide-1 (Sphinganine:n-C26:0)  (cytosol)
   Genes: PAS_chr4_0866

30. Ceramide-1 hydroxylase (24C) (CERH124), EC 1.14.13.169
   H+ + Oxygen + NADPH + Ceramide-1 (Sphinganine:n-C24:0) => H2O + NADP + Phytoceramide(C18:C24)  (cytosol)
   Genes: PAS_chr3_0425

31. Ceramide-2' synthase (24C) (CERS2d24)
   H+ + Oxygen + NADPH + Ceramide-1 (Sphinganine:n-C24:0) => H2O + NADP + Ceramide-2' (Sphinganine:n-C24:0OH)  (cytosol)
   Genes: PAS_chr3_0535

32. Inositol phosphorylceramide synthase (ceramide-1, 24C), yeast-specific (IPCS124_PP)
   Ceramide-1 (Sphinganine:n-C24:0) + phosphatidyl-1D-myo-inositol, yeast-specific => 1,2-Diacylglycerol, yeast-specific + Inositol phosphorylceramide, ceramide-1 (24C), yeast-specific  (cytosol)
   Genes: PAS_chr2-2_0330

33. inositol phosphorylceramide, ceramide-1 (24C) phospholipase C (IPC124PLC_PP)
   H2O + Inositol phosphorylceramide, ceramide-1 (24C), yeast-specific => H+ + 1D-myo-Inositol 1-phosphate + Ceramide-1 (Sphinganine:n-C24:0)  (cytosol)
   Genes: PAS_chr4_0866

34. Ceramidase (cer1_18) (CERASE118), EC 3.5.1.23
   H2O + Ceramide-1 (Sphinganine:n-C18:0) => octadecanoate + Sphinganine  (cytosol)
   Genes: PAS_chr2-2_0252 or PAS_c034_0025

35. Ceramidase (cer16d4) (CERASE16d4), EC 3.5.1.23
   H2O + Ceramide-1 (Sphinganine:n-C16:1) => Hexadecanoate + sphingosine  (cytosol)
   Genes: PAS_chr2-2_0252 or PAS_c034_0025

36. Sphingosine kinase (SPHK21c), EC 2.7.1.91
   ATP + sphingosine => H+ + ADP + sphingosine 1-phosphate  (cytosol)
   Genes: PAS_chr3_0399

37. Sphingosine phosphate lyase (SGPL12), EC 4.1.2.27
   sphingosine 1-phosphate => Ethanolamine phosphate + Hexadecenal  (cytosol)
   Genes: PAS_chr4_0598

38. Ceramidase (cer18d4) (CERASE18d4), EC 3.5.1.23
   H2O + Ceramide-1 (Sphinganine:n-C18:1) => octadecanoate + sphingosine  (cytosol)
   Genes: PAS_chr2-2_0252 or PAS_c034_0025

39. sphingoid base-phosphate phosphatase (sphingosine 1-phosphate), endoplasmic reticulum (SBPP3er), EC 3.1.3.4
   H2O + sphingosine 1-phosphate => Phosphate + sphingosine  (endoplasmic Reticulum)
   Genes: PAS_chr3_0597

40. mannose-(inositol-P)2-ceramide synthase (ceramide-1, 24C), yeast-specific (MIP2CS124_PP)
   phosphatidyl-1D-myo-inositol, yeast-specific + mannose-inositol phosphorylceramide, ceramide-1 (24C), yeast-specific => 1,2-Diacylglycerol, yeast-specific + mannose-(inositol-P)2-ceramide, ceramide-1 (24C), yeast-specific  (cytosol)
   Genes: PAS_chr3_0735

41. Mannose-(inositol-P)2-ceramide, ceramide-1 (24C) phospholipase C (MIP2C124PLC_PP)
   H2O + mannose-(inositol-P)2-ceramide, ceramide-1 (24C), yeast-specific => H+ + Ceramide-1 (Sphinganine:n-C24:0) + Mannose-(inositol-P)2  (cytosol)
   Genes: PAS_chr4_0866

42. mannose-(inositol-P)2-ceramide synthase (ceramide-1, 26C), yeast-specific (MIP2CS126_PP)
   phosphatidyl-1D-myo-inositol, yeast-specific + mannose-inositol phosphorylceramide, ceramide-1 (26C), yeast-specific => 1,2-Diacylglycerol, yeast-specific + mannose-(inositol-P)2-ceramide, ceramide-1 (26C), yeast-specific  (cytosol)
   Genes: PAS_chr3_0735

43. Mannose-(inositol-P)2-ceramide, ceramide-1 (26C) phospholipase C (MIP2C126PLC_PP)
   H2O + mannose-(inositol-P)2-ceramide, ceramide-1 (26C), yeast-specific => H+ + Ceramide-1 (Sphinganine:n-C26:0) + Mannose-(inositol-P)2  (cytosol)
   Genes: PAS_chr4_0866

44. mannose-(inositol-P)2-ceramide synthase (ceramide-2, 26C), yeast specific (MIP2CS224_PP)
   phosphatidyl-1D-myo-inositol, yeast-specific + mannose-inositol phosphorylceramide, ceramide-2 (24C), yeast-specific => 1,2-Diacylglycerol, yeast-specific + mannose-(inositol-P)2-ceramide, ceramide-2 (24C), yeast-specific  (cytosol)
   Genes: PAS_chr3_0735

45. Mannose-(inositol-P)2-ceramide, ceramide-2 (24C) phospholipase C (MIP2C224PLC_PP)
   H2O + mannose-(inositol-P)2-ceramide, ceramide-2 (24C), yeast-specific => H+ + Phytoceramide(C18:C24) + Mannose-(inositol-P)2  (cytosol)
   Genes: PAS_chr4_0866

46. mannose-(inositol-P)2-ceramide synthase (ceramide-2, 24C), yeast-specific (MIP2CS226_PP)
   phosphatidyl-1D-myo-inositol, yeast-specific + mannose-inositol phosphorylceramide, ceramide-2 (26C), yeast-specific => 1,2-Diacylglycerol, yeast-specific + mannose-(inositol-P)2-ceramide, ceramide-2 (26C), yeast-specific  (cytosol)
   Genes: PAS_chr3_0735

47. Mannose-(inositol-P)2-ceramide, ceramide-2 (26C) phospholipase C (MIP2C226PLC_PP)
   H2O + mannose-(inositol-P)2-ceramide, ceramide-2 (26C), yeast-specific => H+ + Phytoceramide(C18:C26) + Mannose-(inositol-P)2  (cytosol)
   Genes: PAS_chr4_0866

48. mannose-(inositol-P)2-ceramide synthase (ceramide-3, 24C), yeast specific (MIP2CS324_PP)
   phosphatidyl-1D-myo-inositol, yeast-specific + mannose-inositol phosphorylceramide, ceramide-3 (24C), yeast-specific => 1,2-Diacylglycerol, yeast-specific + mannose-(inositol-P)2-ceramide, ceramide-3 (24C), yeast-specific  (cytosol)
   Genes: PAS_chr3_0735

49. Mannose-(inositol-P)2-ceramide, ceramide-3 (24C) phospholipase C (MIP2C324PLC_PP)
   H2O + mannose-(inositol-P)2-ceramide, ceramide-3 (24C), yeast-specific => H+ + Ceramide-3 (Phytosphingosine:n-C24:0OH) + Mannose-(inositol-P)2  (cytosol)
   Genes: PAS_chr4_0866

50. mannose-(inositol-P)2-ceramide synthase (ceramide-3, 26C), yeast-specific (MIP2CS326_PP)
   phosphatidyl-1D-myo-inositol, yeast-specific + mannose-inositol phosphorylceramide, ceramide-3 (26C) => 1,2-Diacylglycerol, yeast-specific + mannose-(inositol-P)2-ceramide, ceramide-3 (26C), yeast-specific  (cytosol)
   Genes: PAS_chr3_0735

51. Mannose-(inositol-P)2-ceramide, ceramide-3 (26C) phospholipase C (MIP2C326PLC_PP)
   H2O + mannose-(inositol-P)2-ceramide, ceramide-3 (26C), yeast-specific => H+ + Ceramide-3 (Phytosphingosine:n-C26:0OH) + Mannose-(inositol-P)2  (cytosol)
   Genes: PAS_chr4_0866

52. Mannose-inositol phosphorylceramide, ceramide-1 (24C) phospholipase C (MIPC124PLC_PP)
   H2O + mannose-inositol phosphorylceramide, ceramide-1 (24C), yeast-specific => H+ + Ceramide-1 (Sphinganine:n-C24:0) + mannose-1D-myo-Inositol 1-phosphate  (cytosol)
   Genes: PAS_chr4_0866

53. Mannose-inositol phosphorylceramide, ceramide-1 (26C) phospholipase C (MIPC126PLC_PP)
   H2O + mannose-inositol phosphorylceramide, ceramide-1 (26C), yeast-specific => H+ + Ceramide-1 (Sphinganine:n-C26:0) + mannose-1D-myo-Inositol 1-phosphate  (cytosol)
   Genes: PAS_chr4_0866

54. Mannose-inositol phosphorylceramide, ceramide-2 (24C) phospholipase C (MIPC224PLC_PP)
   H2O + mannose-inositol phosphorylceramide, ceramide-2 (24C), yeast-specific => H+ + Phytoceramide(C18:C24) + mannose-1D-myo-Inositol 1-phosphate  (cytosol)
   Genes: PAS_chr4_0866

55. Mannose-inositol phosphorylceramide, ceramide-2 (26C) phospholipase C (MIPC226PLC_PP)
   H2O + mannose-inositol phosphorylceramide, ceramide-2 (26C), yeast-specific => H+ + Phytoceramide(C18:C26) + mannose-1D-myo-Inositol 1-phosphate  (cytosol)
   Genes: PAS_chr4_0866

56. Mannose-inositol phosphorylceramide, ceramide-3 (24C) phospholipase C (MIPC324PLC_PP)
   H2O + mannose-inositol phosphorylceramide, ceramide-3 (24C), yeast-specific => H+ + Ceramide-3 (Phytosphingosine:n-C24:0OH) + mannose-1D-myo-Inositol 1-phosphate  (cytosol)
   Genes: PAS_chr4_0866

57. Mannose-inositol phosphorylceramide, ceramide-3 (26C) phospholipase C (MIPC326PLC_PP)
   H2O + mannose-inositol phosphorylceramide, ceramide-3 (26C) => H+ + Ceramide-3 (Phytosphingosine:n-C26:0OH) + mannose-1D-myo-Inositol 1-phosphate  (cytosol)
   Genes: PAS_chr4_0866

58. sphingoid base-phosphate phosphatase (phytosphingosine 1-phosphate), endoplasmic reticulum (SBPP2er), EC 3.1.3
   H2O + Phytosphingosine 1-phosphate => Phosphate + Phytosphingosine  (endoplasmic Reticulum)
   Genes: PAS_chr3_0597

59. Ceramide-2 synthase (24C), endoplasmic reticular (CERS224er)
   Tetracosanoyl-CoA + Phytosphingosine => H+ + CoA + Phytoceramide(C18:C24)  (endoplasmic Reticulum)
   Genes: PAS_chr1-1_0358 or PAS_chr2-2_0252

60. alkaline ceramidase (ceramide-2), endoplasmic reticulum (CERASE224er), EC 3.5.1.23
   H+ + CoA + Phytoceramide(C18:C24) => Tetracosanoyl-CoA + Phytosphingosine  (endoplasmic Reticulum)
   Genes: PAS_chr2-2_0252

61. Ceramide-2 synthase (26C), endoplasmic reticular (CERS226er)
   Hexacosanoyl-CoA + Phytosphingosine => H+ + CoA + Phytoceramide(C18:C26)  (endoplasmic Reticulum)
   Genes: PAS_chr1-1_0358 or PAS_chr2-2_0252

62. alkaline ceramidase (ceramide-2), endoplasmic reticulum (CERASE226er), EC 3.5.1.23
   H+ + CoA + Phytoceramide(C18:C26) => Hexacosanoyl-CoA + Phytosphingosine  (endoplasmic Reticulum)
   Genes: PAS_chr2-2_0252

63. Ceramide-1 synthase (26C), endoplasmic reticular (CERS126er), EC 2.3.1.24
   Sphinganine + Hexacosanoyl-CoA => H+ + CoA + Ceramide-1 (Sphinganine:n-C26:0)  (endoplasmic Reticulum)
   Genes: PAS_chr1-1_0358 or PAS_chr2-2_0252

64. alkaline ceramidase (ceramide-1), endoplasmic reticulum (CERASE126er), EC 3.5.1.23
   H+ + CoA + Ceramide-1 (Sphinganine:n-C26:0) => Sphinganine + Hexacosanoyl-CoA  (endoplasmic Reticulum)
   Genes: PAS_chr2-2_0252

65. Ceramide-1 synthase (24C), endoplasmic reticular (CERS124er), EC 2.3.1.24
   Sphinganine + Tetracosanoyl-CoA => H+ + CoA + Ceramide-1 (Sphinganine:n-C24:0)  (endoplasmic Reticulum)
   Genes: PAS_chr1-1_0358 or PAS_chr2-2_0252

66. alkaline ceramidase (ceramide-1), endoplasmic reticulum (CERASE124er), EC 3.5.1.23
   H+ + CoA + Ceramide-1 (Sphinganine:n-C24:0) => Sphinganine + Tetracosanoyl-CoA  (endoplasmic Reticulum)
   Genes: PAS_chr2-2_0252

67. sphingoid base-phosphate phosphatase (sphinganine 1-phosphatase), endoplasmic reticulum (SBPP1er), EC 3.1.3.4, 3.1.3.-
   H2O + Sphinganine 1-phosphate => Phosphate + Sphinganine  (endoplasmic Reticulum)
   Genes: PAS_chr3_0597

68. serine C-palmitoyltransferase (SERPT), EC 2.3.1.50
   H+ + L-Serine + Palmitoyl-CoA => CO2 + CoA + 3-Dehydrosphinganine  (cytosol)
   Genes: PAS_FragB_0040 and PAS_chr3_0733

69. 3-Dehydrosphinganine reductase (3DSPHR), EC 1.1.1.102
   H+ + NADPH + 3-Dehydrosphinganine => NADP + Sphinganine  (cytosol)
   Genes: PAS_chr1-4_0149